modelKMX_hLF (edkerk/pcSecYeastSpecies): Reactions with no subsystem (part 13 of 113)
Organism: an organism or community that the file does not name
17128 reactions and 738 genes.

- 525 ATP + 1050 H2O + 525 GTP + 15 Val-tRNA(Val) + 23 Ile-tRNA(Ile) + 26 Leu-tRNA(Leu) + Trp-tRNA(Trp) + 4 Met-tRNA(Met) + Cys-tRNA(Cys) + 5 His-tRNA(His) + 11 Tyr-tRNA(Tyr) + 7 Ala-tRNA(Ala) + 17 Asn-tRNA(Asn) + 5 Gln-tRNA(Gln) + 15 Gly-tRNA(Gly) + 23 Lys-tRNA(Lys) + 15 Phe-tRNA(Phe) + 14 Pro-tRNA(Pro) + 15 Ser-tRNA(Ser) + 22 Thr-tRNA(Thr) + 11 Asp-tRNA(Asp) + 10 s_0428 + 22 s_0748 => 1050 H+ + 525 ADP + 1050 phosphate + 525 GDP + 15 tRNA(Val), cytoplasmic + 23 tRNA(Ile), cytoplasmic + 26 tRNA(Leu), cytoplasmic + tRNA(Trp), cytoplasmic + 4 tRNA(Met), cytoplasmic + tRNA(Cys), cytoplasmic + 5 tRNA(His), cytoplasmic + 11 tRNA(Tyr), cytoplasmic + 7 tRNA(Ala), cytoplasmic + 17 tRNA(Asn), cytoplasmic + 5 tRNA(Gln), cytoplasmic + 15 tRNA(Gly), cytoplasmic + 23 tRNA(Lys), cytoplasmic + 15 tRNA(Phe), cytoplasmic + 14 tRNA(Pro), cytoplasmic + 15 tRNA(Ser), cytoplasmic + 22 tRNA(Thr), cytoplasmic + 11 tRNA(Asp), cytoplasmic + KLMA 10316 peptide + 10 s_1583 + 22 s_1591 in the cytoplasm. r_KLMA_10316_peptide_translation, no gene assigned.
- KLMA 10316 peptide => KLMA 10316 folding in the cytoplasm. KLMA_10316 folding into c, no gene assigned.
- KLMA 10316 folding => r 1030 fwd complex in the cytoplasm. r_1030_fwd_complex_formation, no gene assigned.
- KLMA 10316 folding => r 1030 rvs complex in the cytoplasm. r_1030_rvs_complex_formation, no gene assigned.
- KLMA 10316 folding => KLMA 10316 misfolding in the cytoplasm. KLMA_10316 Misfolding, no gene assigned.
- KLMA 10316 misfolding => KLMA 10316 subunit in the cytoplasm. KLMA_10316 Misfolding, no gene assigned.
- 339 ATP + 339 H2O + KLMA 10316 subunit => 339 H+ + 339 ADP + 339 phosphate + 15 L-glycine + 15 L-serine + 22 L-glutamate + 5 L-glutamine + 11 L-aspartate + 7 L-alanine + 17 L-asparagine + 10 L-arginine + 22 L-threonine + L-cysteine + L-tryptophan + 4 L-methionine + 26 L-leucine + 15 L-valine + 23 L-isoleucine + 23 L-lysine + 14 L-proline + 5 L-histidine + 15 L-phenylalanine + 11 L-tyrosine in the cytoplasm. r_KLMA_10316_subunit_degradation, no gene assigned.
- 1051 ATP + 2102 H2O + 1051 GTP + 46 Val-tRNA(Val) + 40 Ile-tRNA(Ile) + 45 Leu-tRNA(Leu) + 7 Trp-tRNA(Trp) + 10 Met-tRNA(Met) + 6 Cys-tRNA(Cys) + 16 His-tRNA(His) + 13 Tyr-tRNA(Tyr) + 35 Ala-tRNA(Ala) + 20 Asn-tRNA(Asn) + 15 Gln-tRNA(Gln) + 40 Gly-tRNA(Gly) + 34 Lys-tRNA(Lys) + 23 Phe-tRNA(Phe) + 26 Pro-tRNA(Pro) + 24 Ser-tRNA(Ser) + 31 Thr-tRNA(Thr) + 30 Asp-tRNA(Asp) + 24 s_0428 + 40 s_0748 => 2102 H+ + 1051 ADP + 2102 phosphate + 1051 GDP + 46 tRNA(Val), cytoplasmic + 40 tRNA(Ile), cytoplasmic + 45 tRNA(Leu), cytoplasmic + 7 tRNA(Trp), cytoplasmic + 10 tRNA(Met), cytoplasmic + 6 tRNA(Cys), cytoplasmic + 16 tRNA(His), cytoplasmic + 13 tRNA(Tyr), cytoplasmic + 35 tRNA(Ala), cytoplasmic + 20 tRNA(Asn), cytoplasmic + 15 tRNA(Gln), cytoplasmic + 40 tRNA(Gly), cytoplasmic + 34 tRNA(Lys), cytoplasmic + 23 tRNA(Phe), cytoplasmic + 26 tRNA(Pro), cytoplasmic + 24 tRNA(Ser), cytoplasmic + 31 tRNA(Thr), cytoplasmic + 30 tRNA(Asp), cytoplasmic + KLMA 10317 peptide + 24 s_1583 + 40 s_1591 in the cytoplasm. r_KLMA_10317_peptide_translation, no gene assigned.
- KLMA 10317 peptide => KLMA 10317 folding in the cytoplasm. KLMA_10317 folding into c, no gene assigned.
- KLMA 10317 folding => r 0476 complex in the cytoplasm. r_0476_complex_formation, no gene assigned.
- KLMA 10317 folding => r 0477 complex in the cytoplasm. r_0477_complex_formation, no gene assigned.
- KLMA 10317 folding => KLMA 10317 misfolding in the cytoplasm. KLMA_10317 Misfolding, no gene assigned.
- KLMA 10317 misfolding => KLMA 10317 subunit in the cytoplasm. KLMA_10317 Misfolding, no gene assigned.
- 681 ATP + 681 H2O + KLMA 10317 subunit => 681 H+ + 681 ADP + 681 phosphate + 40 L-glycine + 24 L-serine + 40 L-glutamate + 15 L-glutamine + 30 L-aspartate + 35 L-alanine + 20 L-asparagine + 24 L-arginine + 31 L-threonine + 6 L-cysteine + 7 L-tryptophan + 10 L-methionine + 45 L-leucine + 46 L-valine + 40 L-isoleucine + 34 L-lysine + 26 L-proline + 16 L-histidine + 23 L-phenylalanine + 13 L-tyrosine in the cytoplasm. r_KLMA_10317_subunit_degradation, no gene assigned.
- 601 ATP + 1202 H2O + 601 GTP + 18 Val-tRNA(Val) + 18 Ile-tRNA(Ile) + 29 Leu-tRNA(Leu) + 4 Trp-tRNA(Trp) + 6 Met-tRNA(Met) + 4 Cys-tRNA(Cys) + 10 His-tRNA(His) + 7 Tyr-tRNA(Tyr) + 26 Ala-tRNA(Ala) + 13 Asn-tRNA(Asn) + 11 Gln-tRNA(Gln) + 15 Gly-tRNA(Gly) + 22 Lys-tRNA(Lys) + 11 Phe-tRNA(Phe) + 19 Pro-tRNA(Pro) + 19 Ser-tRNA(Ser) + 18 Thr-tRNA(Thr) + 16 Asp-tRNA(Asp) + 11 s_0428 + 23 s_0748 => 1202 H+ + 601 ADP + 1202 phosphate + 601 GDP + 18 tRNA(Val), cytoplasmic + 18 tRNA(Ile), cytoplasmic + 29 tRNA(Leu), cytoplasmic + 4 tRNA(Trp), cytoplasmic + 6 tRNA(Met), cytoplasmic + 4 tRNA(Cys), cytoplasmic + 10 tRNA(His), cytoplasmic + 7 tRNA(Tyr), cytoplasmic + 26 tRNA(Ala), cytoplasmic + 13 tRNA(Asn), cytoplasmic + 11 tRNA(Gln), cytoplasmic + 15 tRNA(Gly), cytoplasmic + 22 tRNA(Lys), cytoplasmic + 11 tRNA(Phe), cytoplasmic + 19 tRNA(Pro), cytoplasmic + 19 tRNA(Ser), cytoplasmic + 18 tRNA(Thr), cytoplasmic + 16 tRNA(Asp), cytoplasmic + KLMA 10331 peptide + 11 s_1583 + 23 s_1591 in the cytoplasm. r_KLMA_10331_peptide_translation, no gene assigned.
- KLMA 10331 peptide => KLMA 10331 folding in the cytoplasm. KLMA_10331 folding into c, no gene assigned.
- KLMA 10331 folding => r 0056 2 complex in the cytoplasm. r_0056_2_complex_formation, no gene assigned.
- KLMA 10331 folding => r 0067 2 complex in the cytoplasm. r_0067_2_complex_formation, no gene assigned.
- KLMA 10331 folding => KLMA 10331 misfolding in the cytoplasm. KLMA_10331 Misfolding, no gene assigned.
- KLMA 10331 misfolding => KLMA 10331 subunit in the cytoplasm. KLMA_10331 Misfolding, no gene assigned.
- 388 ATP + 388 H2O + KLMA 10331 subunit => 388 H+ + 388 ADP + 388 phosphate + 15 L-glycine + 19 L-serine + 23 L-glutamate + 11 L-glutamine + 16 L-aspartate + 26 L-alanine + 13 L-asparagine + 11 L-arginine + 18 L-threonine + 4 L-cysteine + 4 L-tryptophan + 6 L-methionine + 29 L-leucine + 18 L-valine + 18 L-isoleucine + 22 L-lysine + 19 L-proline + 10 L-histidine + 11 L-phenylalanine + 7 L-tyrosine in the cytoplasm. r_KLMA_10331_subunit_degradation, no gene assigned.
- 851 ATP + 1702 H2O + 851 GTP + 34 Val-tRNA(Val) + 28 Ile-tRNA(Ile) + 36 Leu-tRNA(Leu) + Trp-tRNA(Trp) + 11 Met-tRNA(Met) + 6 Cys-tRNA(Cys) + 5 His-tRNA(His) + 11 Tyr-tRNA(Tyr) + 45 Ala-tRNA(Ala) + 18 Asn-tRNA(Asn) + 20 Gln-tRNA(Gln) + 36 Gly-tRNA(Gly) + 36 Lys-tRNA(Lys) + 14 Phe-tRNA(Phe) + 9 Pro-tRNA(Pro) + 28 Ser-tRNA(Ser) + 19 Thr-tRNA(Thr) + 26 Asp-tRNA(Asp) + 14 s_0428 + 28 s_0748 => 1702 H+ + 851 ADP + 1702 phosphate + 851 GDP + 34 tRNA(Val), cytoplasmic + 28 tRNA(Ile), cytoplasmic + 36 tRNA(Leu), cytoplasmic + tRNA(Trp), cytoplasmic + 11 tRNA(Met), cytoplasmic + 6 tRNA(Cys), cytoplasmic + 5 tRNA(His), cytoplasmic + 11 tRNA(Tyr), cytoplasmic + 45 tRNA(Ala), cytoplasmic + 18 tRNA(Asn), cytoplasmic + 20 tRNA(Gln), cytoplasmic + 36 tRNA(Gly), cytoplasmic + 36 tRNA(Lys), cytoplasmic + 14 tRNA(Phe), cytoplasmic + 9 tRNA(Pro), cytoplasmic + 28 tRNA(Ser), cytoplasmic + 19 tRNA(Thr), cytoplasmic + 26 tRNA(Asp), cytoplasmic + KLMA 10336 peptide + 14 s_1583 + 28 s_1591 in the cytoplasm. r_KLMA_10336_peptide_translation, no gene assigned.
- 1959 ATP + 3918 H2O + 1959 GTP + 81 Val-tRNA(Val) + 62 Ile-tRNA(Ile) + 74 Leu-tRNA(Leu) + 13 Trp-tRNA(Trp) + 22 Met-tRNA(Met) + 10 Cys-tRNA(Cys) + 21 His-tRNA(His) + 29 Tyr-tRNA(Tyr) + 81 Ala-tRNA(Ala) + 40 Asn-tRNA(Asn) + 35 Gln-tRNA(Gln) + 81 Gly-tRNA(Gly) + 66 Lys-tRNA(Lys) + 32 Phe-tRNA(Phe) + 27 Pro-tRNA(Pro) + 67 Ser-tRNA(Ser) + 59 Thr-tRNA(Thr) + 60 Asp-tRNA(Asp) + 45 s_0428 + 74 s_0748 => 3918 H+ + 1959 ADP + 3918 phosphate + 1959 GDP + 81 tRNA(Val), cytoplasmic + 62 tRNA(Ile), cytoplasmic + 74 tRNA(Leu), cytoplasmic + 13 tRNA(Trp), cytoplasmic + 22 tRNA(Met), cytoplasmic + 10 tRNA(Cys), cytoplasmic + 21 tRNA(His), cytoplasmic + 29 tRNA(Tyr), cytoplasmic + 81 tRNA(Ala), cytoplasmic + 40 tRNA(Asn), cytoplasmic + 35 tRNA(Gln), cytoplasmic + 81 tRNA(Gly), cytoplasmic + 66 tRNA(Lys), cytoplasmic + 32 tRNA(Phe), cytoplasmic + 27 tRNA(Pro), cytoplasmic + 67 tRNA(Ser), cytoplasmic + 59 tRNA(Thr), cytoplasmic + 60 tRNA(Asp), cytoplasmic + KLMA 10341 peptide + 45 s_1583 + 74 s_1591 in the cytoplasm. r_KLMA_10341_peptide_translation, no gene assigned.
- KLMA 10341 peptide => KLMA 10341 folding in the cytoplasm. KLMA_10341 folding into c, no gene assigned.
- KLMA 60461 folding + KLMA 10341 folding => r 0032 complex in the cytoplasm. r_0032_complex_formation, no gene assigned.
- KLMA 60461 folding + KLMA 10341 folding => r 0097 complex in the cytoplasm. r_0097_complex_formation, no gene assigned.
- KLMA 10341 folding => KLMA 10341 misfolding in the cytoplasm. KLMA_10341 Misfolding, no gene assigned.
- KLMA 10341 misfolding => KLMA 10341 subunit in the cytoplasm. KLMA_10341 Misfolding, no gene assigned.
- 1271 ATP + 1271 H2O + KLMA 10341 subunit => 1271 H+ + 1271 ADP + 1271 phosphate + 81 L-glycine + 67 L-serine + 74 L-glutamate + 35 L-glutamine + 60 L-aspartate + 81 L-alanine + 40 L-asparagine + 45 L-arginine + 59 L-threonine + 10 L-cysteine + 13 L-tryptophan + 22 L-methionine + 74 L-leucine + 81 L-valine + 62 L-isoleucine + 66 L-lysine + 27 L-proline + 21 L-histidine + 32 L-phenylalanine + 29 L-tyrosine in the cytoplasm. r_KLMA_10341_subunit_degradation, no gene assigned.
- 815 ATP + 1630 H2O + 815 GTP + 25 Val-tRNA(Val) + 43 Ile-tRNA(Ile) + 39 Leu-tRNA(Leu) + 8 Trp-tRNA(Trp) + 11 Met-tRNA(Met) + 10 Cys-tRNA(Cys) + 16 His-tRNA(His) + 21 Tyr-tRNA(Tyr) + 24 Ala-tRNA(Ala) + 7 Asn-tRNA(Asn) + 8 Gln-tRNA(Gln) + 28 Gly-tRNA(Gly) + 17 Lys-tRNA(Lys) + 23 Phe-tRNA(Phe) + 22 Pro-tRNA(Pro) + 24 Ser-tRNA(Ser) + 23 Thr-tRNA(Thr) + 20 Asp-tRNA(Asp) + 21 s_0428 + 17 s_0748 => 1630 H+ + 815 ADP + 1630 phosphate + 815 GDP + 25 tRNA(Val), cytoplasmic + 43 tRNA(Ile), cytoplasmic + 39 tRNA(Leu), cytoplasmic + 8 tRNA(Trp), cytoplasmic + 11 tRNA(Met), cytoplasmic + 10 tRNA(Cys), cytoplasmic + 16 tRNA(His), cytoplasmic + 21 tRNA(Tyr), cytoplasmic + 24 tRNA(Ala), cytoplasmic + 7 tRNA(Asn), cytoplasmic + 8 tRNA(Gln), cytoplasmic + 28 tRNA(Gly), cytoplasmic + 17 tRNA(Lys), cytoplasmic + 23 tRNA(Phe), cytoplasmic + 22 tRNA(Pro), cytoplasmic + 24 tRNA(Ser), cytoplasmic + 23 tRNA(Thr), cytoplasmic + 20 tRNA(Asp), cytoplasmic + KLMA 10342 peptide + 21 s_1583 + 17 s_1591 in the cytoplasm. r_KLMA_10342_peptide_translation, no gene assigned.
- KLMA 10342 peptide => KLMA 10342 translocate 1 in the cytoplasm. KLMA_10342_Post_translation_PSTA_sec_RAC_complex, no gene assigned.
- ATP + H2O + KLMA 10342 translocate 1 => H+ + ADP + phosphate + KLMA 10342 translocate 2 in the cytoplasm. KLMA_10342_Post_translation_PSTA_sec_Ssa1_Ydj1_Snl1_complex, no gene assigned.
- KLMA 10342 translocate 2 => KLMA 10342 translocate 3 in the cytoplasm. KLMA_10342_Post_translation_PSTA_sec_SEC61SEC63C_complex, no gene assigned.
- 847 ATP + 1694 H2O + 847 GTP + 25 Val-tRNA(Val) + 18 Ile-tRNA(Ile) + 37 Leu-tRNA(Leu) + 10 Trp-tRNA(Trp) + 11 Met-tRNA(Met) + 9 Cys-tRNA(Cys) + 9 His-tRNA(His) + 27 Tyr-tRNA(Tyr) + 17 Ala-tRNA(Ala) + 22 Asn-tRNA(Asn) + 11 Gln-tRNA(Gln) + 18 Gly-tRNA(Gly) + 20 Lys-tRNA(Lys) + 31 Phe-tRNA(Phe) + 17 Pro-tRNA(Pro) + 36 Ser-tRNA(Ser) + 14 Thr-tRNA(Thr) + 31 Asp-tRNA(Asp) + 27 s_0428 + 33 s_0748 => 1694 H+ + 847 ADP + 1694 phosphate + 847 GDP + 25 tRNA(Val), cytoplasmic + 18 tRNA(Ile), cytoplasmic + 37 tRNA(Leu), cytoplasmic + 10 tRNA(Trp), cytoplasmic + 11 tRNA(Met), cytoplasmic + 9 tRNA(Cys), cytoplasmic + 9 tRNA(His), cytoplasmic + 27 tRNA(Tyr), cytoplasmic + 17 tRNA(Ala), cytoplasmic + 22 tRNA(Asn), cytoplasmic + 11 tRNA(Gln), cytoplasmic + 18 tRNA(Gly), cytoplasmic + 20 tRNA(Lys), cytoplasmic + 31 tRNA(Phe), cytoplasmic + 17 tRNA(Pro), cytoplasmic + 36 tRNA(Ser), cytoplasmic + 14 tRNA(Thr), cytoplasmic + 31 tRNA(Asp), cytoplasmic + KLMA 10350 peptide + 27 s_1583 + 33 s_1591 in the cytoplasm. r_KLMA_10350_peptide_translation, no gene assigned.
- KLMA 10350 peptide => KLMA 10350 translocate 1 in the cytoplasm. KLMA_10350 signal peptide recognition, no gene assigned.
- KLMA 10350 translocate 1 => KLMA 10350 translocate 2 in the cytoplasm. KLMA_10350 signal peptide recognition, no gene assigned.
- 2 H2O + 2 GTP + KLMA 10350 translocate 2 => H+ + 2 phosphate + 2 GDP + KLMA 10350 translocate 3 in the cytoplasm. Biding of KLMA_10350-SRPC-SRC to the translocator SEC61C SRCPC and SRC dissociation, no gene assigned.
- 2 H2O + 2 GTP + KLMA 10350 translocate 2 => H+ + 2 phosphate + 2 GDP + KLMA 10350 translocate 3 in the cytoplasm. Biding of KLMA_10350-SRPC-SRC to the translocator SEC61C alternative SRCPC and SRC dissociation, no gene assigned.
- 311 ATP + 622 H2O + 311 GTP + 12 Val-tRNA(Val) + 10 Ile-tRNA(Ile) + 8 Leu-tRNA(Leu) + 5 Trp-tRNA(Trp) + 6 Met-tRNA(Met) + 5 Cys-tRNA(Cys) + 3 His-tRNA(His) + Tyr-tRNA(Tyr) + 20 Ala-tRNA(Ala) + 5 Asn-tRNA(Asn) + 4 Gln-tRNA(Gln) + 22 Gly-tRNA(Gly) + 6 Lys-tRNA(Lys) + 9 Phe-tRNA(Phe) + 10 Pro-tRNA(Pro) + 6 Ser-tRNA(Ser) + 4 Thr-tRNA(Thr) + 5 Asp-tRNA(Asp) + 10 s_0428 + 4 s_0748 => 622 H+ + 311 ADP + 622 phosphate + 311 GDP + 12 tRNA(Val), cytoplasmic + 10 tRNA(Ile), cytoplasmic + 8 tRNA(Leu), cytoplasmic + 5 tRNA(Trp), cytoplasmic + 6 tRNA(Met), cytoplasmic + 5 tRNA(Cys), cytoplasmic + 3 tRNA(His), cytoplasmic + tRNA(Tyr), cytoplasmic + 20 tRNA(Ala), cytoplasmic + 5 tRNA(Asn), cytoplasmic + 4 tRNA(Gln), cytoplasmic + 22 tRNA(Gly), cytoplasmic + 6 tRNA(Lys), cytoplasmic + 9 tRNA(Phe), cytoplasmic + 10 tRNA(Pro), cytoplasmic + 6 tRNA(Ser), cytoplasmic + 4 tRNA(Thr), cytoplasmic + 5 tRNA(Asp), cytoplasmic + KLMA 10353 peptide + 10 s_1583 + 4 s_1591 in the cytoplasm. r_KLMA_10353_peptide_translation, no gene assigned.
- KLMA 10353 peptide => KLMA 10353 translocate 1 in the cytoplasm. KLMA_10353 signal peptide recognition, no gene assigned.
- KLMA 10353 translocate 1 => KLMA 10353 translocate 2 in the cytoplasm. KLMA_10353 signal peptide recognition, no gene assigned.
- 2 H2O + 2 GTP + KLMA 10353 translocate 2 => H+ + 2 phosphate + 2 GDP + KLMA 10353 translocate 3 in the cytoplasm. Biding of KLMA_10353-SRPC-SRC to the translocator SEC61C SRCPC and SRC dissociation, no gene assigned.
- 2 H2O + 2 GTP + KLMA 10353 translocate 2 => H+ + 2 phosphate + 2 GDP + KLMA 10353 translocate 3 in the cytoplasm. Biding of KLMA_10353-SRPC-SRC to the translocator SEC61C alternative SRCPC and SRC dissociation, no gene assigned.
- 879 ATP + 1758 H2O + 879 GTP + 29 Val-tRNA(Val) + 36 Ile-tRNA(Ile) + 47 Leu-tRNA(Leu) + 19 Trp-tRNA(Trp) + 13 Met-tRNA(Met) + 10 Cys-tRNA(Cys) + 11 His-tRNA(His) + 19 Tyr-tRNA(Tyr) + 27 Ala-tRNA(Ala) + 17 Asn-tRNA(Asn) + 15 Gln-tRNA(Gln) + 30 Gly-tRNA(Gly) + 18 Lys-tRNA(Lys) + 30 Phe-tRNA(Phe) + 13 Pro-tRNA(Pro) + 41 Ser-tRNA(Ser) + 26 Thr-tRNA(Thr) + 15 Asp-tRNA(Asp) + 15 s_0428 + 8 s_0748 => 1758 H+ + 879 ADP + 1758 phosphate + 879 GDP + 29 tRNA(Val), cytoplasmic + 36 tRNA(Ile), cytoplasmic + 47 tRNA(Leu), cytoplasmic + 19 tRNA(Trp), cytoplasmic + 13 tRNA(Met), cytoplasmic + 10 tRNA(Cys), cytoplasmic + 11 tRNA(His), cytoplasmic + 19 tRNA(Tyr), cytoplasmic + 27 tRNA(Ala), cytoplasmic + 17 tRNA(Asn), cytoplasmic + 15 tRNA(Gln), cytoplasmic + 30 tRNA(Gly), cytoplasmic + 18 tRNA(Lys), cytoplasmic + 30 tRNA(Phe), cytoplasmic + 13 tRNA(Pro), cytoplasmic + 41 tRNA(Ser), cytoplasmic + 26 tRNA(Thr), cytoplasmic + 15 tRNA(Asp), cytoplasmic + KLMA 10370 peptide + 15 s_1583 + 8 s_1591 in the cytoplasm. r_KLMA_10370_peptide_translation, no gene assigned.
- KLMA 10370 peptide => KLMA 10370 translocate 1 in the cytoplasm. KLMA_10370 signal peptide recognition, no gene assigned.
- KLMA 10370 translocate 1 => KLMA 10370 translocate 2 in the cytoplasm. KLMA_10370 signal peptide recognition, no gene assigned.
- 2 H2O + 2 GTP + KLMA 10370 translocate 2 => H+ + 2 phosphate + 2 GDP + KLMA 10370 translocate 3 in the cytoplasm. Biding of KLMA_10370-SRPC-SRC to the translocator SEC61C SRCPC and SRC dissociation, no gene assigned.
- 2 H2O + 2 GTP + KLMA 10370 translocate 2 => H+ + 2 phosphate + 2 GDP + KLMA 10370 translocate 3 in the cytoplasm. Biding of KLMA_10370-SRPC-SRC to the translocator SEC61C alternative SRCPC and SRC dissociation, no gene assigned.
- 1427 ATP + 2854 H2O + 1427 GTP + 34 Val-tRNA(Val) + 40 Ile-tRNA(Ile) + 47 Leu-tRNA(Leu) + 6 Trp-tRNA(Trp) + 21 Met-tRNA(Met) + 18 Cys-tRNA(Cys) + 12 His-tRNA(His) + 26 Tyr-tRNA(Tyr) + 34 Ala-tRNA(Ala) + 41 Asn-tRNA(Asn) + 35 Gln-tRNA(Gln) + 39 Gly-tRNA(Gly) + 89 Lys-tRNA(Lys) + 28 Phe-tRNA(Phe) + 24 Pro-tRNA(Pro) + 43 Ser-tRNA(Ser) + 36 Thr-tRNA(Thr) + 33 Asp-tRNA(Asp) + 34 s_0428 + 73 s_0748 => 2854 H+ + 1427 ADP + 2854 phosphate + 1427 GDP + 34 tRNA(Val), cytoplasmic + 40 tRNA(Ile), cytoplasmic + 47 tRNA(Leu), cytoplasmic + 6 tRNA(Trp), cytoplasmic + 21 tRNA(Met), cytoplasmic + 18 tRNA(Cys), cytoplasmic + 12 tRNA(His), cytoplasmic + 26 tRNA(Tyr), cytoplasmic + 34 tRNA(Ala), cytoplasmic + 41 tRNA(Asn), cytoplasmic + 35 tRNA(Gln), cytoplasmic + 39 tRNA(Gly), cytoplasmic + 89 tRNA(Lys), cytoplasmic + 28 tRNA(Phe), cytoplasmic + 24 tRNA(Pro), cytoplasmic + 43 tRNA(Ser), cytoplasmic + 36 tRNA(Thr), cytoplasmic + 33 tRNA(Asp), cytoplasmic + KLMA 10383 peptide + 34 s_1583 + 73 s_1591 in the cytoplasm. r_KLMA_10383_peptide_translation, no gene assigned.
- 1109 ATP + 2218 H2O + 1109 GTP + 42 Val-tRNA(Val) + 51 Ile-tRNA(Ile) + 72 Leu-tRNA(Leu) + 9 Trp-tRNA(Trp) + 26 Met-tRNA(Met) + 8 Cys-tRNA(Cys) + 7 His-tRNA(His) + 24 Tyr-tRNA(Tyr) + 26 Ala-tRNA(Ala) + 26 Asn-tRNA(Asn) + 9 Gln-tRNA(Gln) + 35 Gly-tRNA(Gly) + 22 Lys-tRNA(Lys) + 34 Phe-tRNA(Phe) + 19 Pro-tRNA(Pro) + 57 Ser-tRNA(Ser) + 31 Thr-tRNA(Thr) + 14 Asp-tRNA(Asp) + 21 s_0428 + 21 s_0748 => 2218 H+ + 1109 ADP + 2218 phosphate + 1109 GDP + 42 tRNA(Val), cytoplasmic + 51 tRNA(Ile), cytoplasmic + 72 tRNA(Leu), cytoplasmic + 9 tRNA(Trp), cytoplasmic + 26 tRNA(Met), cytoplasmic + 8 tRNA(Cys), cytoplasmic + 7 tRNA(His), cytoplasmic + 24 tRNA(Tyr), cytoplasmic + 26 tRNA(Ala), cytoplasmic + 26 tRNA(Asn), cytoplasmic + 9 tRNA(Gln), cytoplasmic + 35 tRNA(Gly), cytoplasmic + 22 tRNA(Lys), cytoplasmic + 34 tRNA(Phe), cytoplasmic + 19 tRNA(Pro), cytoplasmic + 57 tRNA(Ser), cytoplasmic + 31 tRNA(Thr), cytoplasmic + 14 tRNA(Asp), cytoplasmic + KLMA 10386 peptide + 21 s_1583 + 21 s_1591 in the cytoplasm. r_KLMA_10386_peptide_translation, no gene assigned.
- KLMA 10386 peptide => KLMA 10386 translocate 1 in the cytoplasm. KLMA_10386_Post_translation_PSTA_sec_RAC_complex, no gene assigned.
- ATP + H2O + KLMA 10386 translocate 1 => H+ + ADP + phosphate + KLMA 10386 translocate 2 in the cytoplasm. KLMA_10386_Post_translation_PSTA_sec_Ssa1_Ydj1_Snl1_complex, no gene assigned.
- KLMA 10386 translocate 2 => KLMA 10386 translocate 3 in the cytoplasm. KLMA_10386_Post_translation_PSTA_sec_SEC61SEC63C_complex, no gene assigned.
- 701 ATP + 1402 H2O + 701 GTP + 21 Val-tRNA(Val) + 25 Ile-tRNA(Ile) + 39 Leu-tRNA(Leu) + 4 Trp-tRNA(Trp) + 6 Met-tRNA(Met) + 6 Cys-tRNA(Cys) + 5 His-tRNA(His) + 21 Tyr-tRNA(Tyr) + 24 Ala-tRNA(Ala) + 14 Asn-tRNA(Asn) + 12 Gln-tRNA(Gln) + 18 Gly-tRNA(Gly) + 31 Lys-tRNA(Lys) + 16 Phe-tRNA(Phe) + 11 Pro-tRNA(Pro) + 17 Ser-tRNA(Ser) + 10 Thr-tRNA(Thr) + 27 Asp-tRNA(Asp) + 14 s_0428 + 29 s_0748 => 1402 H+ + 701 ADP + 1402 phosphate + 701 GDP + 21 tRNA(Val), cytoplasmic + 25 tRNA(Ile), cytoplasmic + 39 tRNA(Leu), cytoplasmic + 4 tRNA(Trp), cytoplasmic + 6 tRNA(Met), cytoplasmic + 6 tRNA(Cys), cytoplasmic + 5 tRNA(His), cytoplasmic + 21 tRNA(Tyr), cytoplasmic + 24 tRNA(Ala), cytoplasmic + 14 tRNA(Asn), cytoplasmic + 12 tRNA(Gln), cytoplasmic + 18 tRNA(Gly), cytoplasmic + 31 tRNA(Lys), cytoplasmic + 16 tRNA(Phe), cytoplasmic + 11 tRNA(Pro), cytoplasmic + 17 tRNA(Ser), cytoplasmic + 10 tRNA(Thr), cytoplasmic + 27 tRNA(Asp), cytoplasmic + KLMA 10389 peptide + 14 s_1583 + 29 s_1591 in the cytoplasm. r_KLMA_10389_peptide_translation, no gene assigned.
- KLMA 10389 peptide => KLMA 10389 folding in the cytoplasm. KLMA_10389 folding into c, no gene assigned.
- KLMA 10389 folding => r 1056 2 complex in the cytoplasm. r_1056_2_complex_formation, no gene assigned.
- KLMA 10389 folding => r 1057 2 complex in the cytoplasm. r_1057_2_complex_formation, no gene assigned.
- KLMA 10389 folding => KLMA 10389 misfolding in the cytoplasm. KLMA_10389 Misfolding, no gene assigned.
- KLMA 10389 misfolding => KLMA 10389 subunit in the cytoplasm. KLMA_10389 Misfolding, no gene assigned.
- 453 ATP + 453 H2O + KLMA 10389 subunit => 453 H+ + 453 ADP + 453 phosphate + 18 L-glycine + 17 L-serine + 29 L-glutamate + 12 L-glutamine + 27 L-aspartate + 24 L-alanine + 14 L-asparagine + 14 L-arginine + 10 L-threonine + 6 L-cysteine + 4 L-tryptophan + 6 L-methionine + 39 L-leucine + 21 L-valine + 25 L-isoleucine + 31 L-lysine + 11 L-proline + 5 L-histidine + 16 L-phenylalanine + 21 L-tyrosine in the cytoplasm. r_KLMA_10389_subunit_degradation, no gene assigned.
- 1183 ATP + 2366 H2O + 1183 GTP + 43 Val-tRNA(Val) + 50 Ile-tRNA(Ile) + 56 Leu-tRNA(Leu) + 14 Trp-tRNA(Trp) + 13 Met-tRNA(Met) + 9 Cys-tRNA(Cys) + 4 His-tRNA(His) + 20 Tyr-tRNA(Tyr) + 66 Ala-tRNA(Ala) + 18 Asn-tRNA(Asn) + 14 Gln-tRNA(Gln) + 56 Gly-tRNA(Gly) + 29 Lys-tRNA(Lys) + 43 Phe-tRNA(Phe) + 22 Pro-tRNA(Pro) + 46 Ser-tRNA(Ser) + 25 Thr-tRNA(Thr) + 19 Asp-tRNA(Asp) + 22 s_0428 + 22 s_0748 => 2366 H+ + 1183 ADP + 2366 phosphate + 1183 GDP + 43 tRNA(Val), cytoplasmic + 50 tRNA(Ile), cytoplasmic + 56 tRNA(Leu), cytoplasmic + 14 tRNA(Trp), cytoplasmic + 13 tRNA(Met), cytoplasmic + 9 tRNA(Cys), cytoplasmic + 4 tRNA(His), cytoplasmic + 20 tRNA(Tyr), cytoplasmic + 66 tRNA(Ala), cytoplasmic + 18 tRNA(Asn), cytoplasmic + 14 tRNA(Gln), cytoplasmic + 56 tRNA(Gly), cytoplasmic + 29 tRNA(Lys), cytoplasmic + 43 tRNA(Phe), cytoplasmic + 22 tRNA(Pro), cytoplasmic + 46 tRNA(Ser), cytoplasmic + 25 tRNA(Thr), cytoplasmic + 19 tRNA(Asp), cytoplasmic + KLMA 10394 peptide + 22 s_1583 + 22 s_1591 in the cytoplasm. r_KLMA_10394_peptide_translation, no gene assigned.
- KLMA 10394 peptide => KLMA 10394 translocate 1 in the cytoplasm. KLMA_10394_Post_translation_PSTA_sec_RAC_complex, no gene assigned.
- ATP + H2O + KLMA 10394 translocate 1 => H+ + ADP + phosphate + KLMA 10394 translocate 2 in the cytoplasm. KLMA_10394_Post_translation_PSTA_sec_Ssa1_Ydj1_Snl1_complex, no gene assigned.
- KLMA 10394 translocate 2 => KLMA 10394 translocate 3 in the cytoplasm. KLMA_10394_Post_translation_PSTA_sec_SEC61SEC63C_complex, no gene assigned.
- 1549 ATP + 3098 H2O + 1549 GTP + 45 Val-tRNA(Val) + 47 Ile-tRNA(Ile) + 76 Leu-tRNA(Leu) + 9 Trp-tRNA(Trp) + 16 Met-tRNA(Met) + 8 Cys-tRNA(Cys) + 17 His-tRNA(His) + 24 Tyr-tRNA(Tyr) + 37 Ala-tRNA(Ala) + 46 Asn-tRNA(Asn) + 28 Gln-tRNA(Gln) + 41 Gly-tRNA(Gly) + 59 Lys-tRNA(Lys) + 32 Phe-tRNA(Phe) + 33 Pro-tRNA(Pro) + 85 Ser-tRNA(Ser) + 45 Thr-tRNA(Thr) + 38 Asp-tRNA(Asp) + 41 s_0428 + 47 s_0748 => 3098 H+ + 1549 ADP + 3098 phosphate + 1549 GDP + 45 tRNA(Val), cytoplasmic + 47 tRNA(Ile), cytoplasmic + 76 tRNA(Leu), cytoplasmic + 9 tRNA(Trp), cytoplasmic + 16 tRNA(Met), cytoplasmic + 8 tRNA(Cys), cytoplasmic + 17 tRNA(His), cytoplasmic + 24 tRNA(Tyr), cytoplasmic + 37 tRNA(Ala), cytoplasmic + 46 tRNA(Asn), cytoplasmic + 28 tRNA(Gln), cytoplasmic + 41 tRNA(Gly), cytoplasmic + 59 tRNA(Lys), cytoplasmic + 32 tRNA(Phe), cytoplasmic + 33 tRNA(Pro), cytoplasmic + 85 tRNA(Ser), cytoplasmic + 45 tRNA(Thr), cytoplasmic + 38 tRNA(Asp), cytoplasmic + KLMA 10402 peptide + 41 s_1583 + 47 s_1591 in the cytoplasm. r_KLMA_10402_peptide_translation, no gene assigned.
- KLMA 10402 peptide => KLMA 10402 translocate 1 in the cytoplasm. KLMA_10402_Post_translation_PSTA_sec_RAC_complex, no gene assigned.
- ATP + H2O + KLMA 10402 translocate 1 => H+ + ADP + phosphate + KLMA 10402 translocate 2 in the cytoplasm. KLMA_10402_Post_translation_PSTA_sec_Ssa1_Ydj1_Snl1_complex, no gene assigned.
- KLMA 10402 translocate 2 => KLMA 10402 translocate 3 in the cytoplasm. KLMA_10402_Post_translation_PSTA_sec_SEC61SEC63C_complex, no gene assigned.
- 607 ATP + 1214 H2O + 607 GTP + 14 Val-tRNA(Val) + 17 Ile-tRNA(Ile) + 27 Leu-tRNA(Leu) + 4 Trp-tRNA(Trp) + 10 Met-tRNA(Met) + 7 Cys-tRNA(Cys) + 7 His-tRNA(His) + 13 Tyr-tRNA(Tyr) + 12 Ala-tRNA(Ala) + 10 Asn-tRNA(Asn) + 11 Gln-tRNA(Gln) + 23 Gly-tRNA(Gly) + 23 Lys-tRNA(Lys) + 17 Phe-tRNA(Phe) + 18 Pro-tRNA(Pro) + 16 Ser-tRNA(Ser) + 13 Thr-tRNA(Thr) + 29 Asp-tRNA(Asp) + 16 s_0428 + 16 s_0748 => 1214 H+ + 607 ADP + 1214 phosphate + 607 GDP + 14 tRNA(Val), cytoplasmic + 17 tRNA(Ile), cytoplasmic + 27 tRNA(Leu), cytoplasmic + 4 tRNA(Trp), cytoplasmic + 10 tRNA(Met), cytoplasmic + 7 tRNA(Cys), cytoplasmic + 7 tRNA(His), cytoplasmic + 13 tRNA(Tyr), cytoplasmic + 12 tRNA(Ala), cytoplasmic + 10 tRNA(Asn), cytoplasmic + 11 tRNA(Gln), cytoplasmic + 23 tRNA(Gly), cytoplasmic + 23 tRNA(Lys), cytoplasmic + 17 tRNA(Phe), cytoplasmic + 18 tRNA(Pro), cytoplasmic + 16 tRNA(Ser), cytoplasmic + 13 tRNA(Thr), cytoplasmic + 29 tRNA(Asp), cytoplasmic + KLMA 10414 peptide + 16 s_1583 + 16 s_1591 in the cytoplasm. r_KLMA_10414_peptide_translation, no gene assigned.
- KLMA 10414 peptide => KLMA 10414 folding in the cytoplasm. KLMA_10414 folding into c, no gene assigned.
- KLMA 10414 folding => r 0574 complex in the cytoplasm. r_0574_complex_formation, no gene assigned.
- KLMA 10414 folding => KLMA 10414 misfolding in the cytoplasm. KLMA_10414 Misfolding, no gene assigned.
- KLMA 10414 misfolding => KLMA 10414 subunit in the cytoplasm. KLMA_10414 Misfolding, no gene assigned.
- 392 ATP + 392 H2O + KLMA 10414 subunit => 392 H+ + 392 ADP + 392 phosphate + 23 L-glycine + 16 L-serine + 16 L-glutamate + 11 L-glutamine + 29 L-aspartate + 12 L-alanine + 10 L-asparagine + 16 L-arginine + 13 L-threonine + 7 L-cysteine + 4 L-tryptophan + 10 L-methionine + 27 L-leucine + 14 L-valine + 17 L-isoleucine + 23 L-lysine + 18 L-proline + 7 L-histidine + 17 L-phenylalanine + 13 L-tyrosine in the cytoplasm. r_KLMA_10414_subunit_degradation, no gene assigned.
- 653 ATP + 1306 H2O + 653 GTP + 27 Val-tRNA(Val) + 20 Ile-tRNA(Ile) + 32 Leu-tRNA(Leu) + Trp-tRNA(Trp) + 8 Met-tRNA(Met) + 6 Cys-tRNA(Cys) + 5 His-tRNA(His) + 17 Tyr-tRNA(Tyr) + 19 Ala-tRNA(Ala) + 20 Asn-tRNA(Asn) + 12 Gln-tRNA(Gln) + 19 Gly-tRNA(Gly) + 26 Lys-tRNA(Lys) + 10 Phe-tRNA(Phe) + 12 Pro-tRNA(Pro) + 21 Ser-tRNA(Ser) + 12 Thr-tRNA(Thr) + 21 Asp-tRNA(Asp) + 15 s_0428 + 23 s_0748 => 1306 H+ + 653 ADP + 1306 phosphate + 653 GDP + 27 tRNA(Val), cytoplasmic + 20 tRNA(Ile), cytoplasmic + 32 tRNA(Leu), cytoplasmic + tRNA(Trp), cytoplasmic + 8 tRNA(Met), cytoplasmic + 6 tRNA(Cys), cytoplasmic + 5 tRNA(His), cytoplasmic + 17 tRNA(Tyr), cytoplasmic + 19 tRNA(Ala), cytoplasmic + 20 tRNA(Asn), cytoplasmic + 12 tRNA(Gln), cytoplasmic + 19 tRNA(Gly), cytoplasmic + 26 tRNA(Lys), cytoplasmic + 10 tRNA(Phe), cytoplasmic + 12 tRNA(Pro), cytoplasmic + 21 tRNA(Ser), cytoplasmic + 12 tRNA(Thr), cytoplasmic + 21 tRNA(Asp), cytoplasmic + KLMA 10419 peptide + 15 s_1583 + 23 s_1591 in the cytoplasm. r_KLMA_10419_peptide_translation, no gene assigned.
- KLMA 10419 peptide => KLMA 10419 folding in the cytoplasm. KLMA_10419 folding into c, no gene assigned.
- KLMA 10419 folding => r 1010 fwd complex in the cytoplasm. r_1010_fwd_complex_formation, no gene assigned.
- KLMA 10419 folding => r 1010 rvs complex in the cytoplasm. r_1010_rvs_complex_formation, no gene assigned.
- KLMA 10419 folding => KLMA 10419 misfolding in the cytoplasm. KLMA_10419 Misfolding, no gene assigned.
- KLMA 10419 misfolding => KLMA 10419 subunit in the cytoplasm. KLMA_10419 Misfolding, no gene assigned.
- 422 ATP + 422 H2O + KLMA 10419 subunit => 422 H+ + 422 ADP + 422 phosphate + 19 L-glycine + 21 L-serine + 23 L-glutamate + 12 L-glutamine + 21 L-aspartate + 19 L-alanine + 20 L-asparagine + 15 L-arginine + 12 L-threonine + 6 L-cysteine + L-tryptophan + 8 L-methionine + 32 L-leucine + 27 L-valine + 20 L-isoleucine + 26 L-lysine + 12 L-proline + 5 L-histidine + 10 L-phenylalanine + 17 L-tyrosine in the cytoplasm. r_KLMA_10419_subunit_degradation, no gene assigned.
- 1377 ATP + 2754 H2O + 1377 GTP + 47 Val-tRNA(Val) + 44 Ile-tRNA(Ile) + 75 Leu-tRNA(Leu) + 6 Trp-tRNA(Trp) + 13 Met-tRNA(Met) + 9 Cys-tRNA(Cys) + 17 His-tRNA(His) + 26 Tyr-tRNA(Tyr) + 44 Ala-tRNA(Ala) + 28 Asn-tRNA(Asn) + 23 Gln-tRNA(Gln) + 41 Gly-tRNA(Gly) + 44 Lys-tRNA(Lys) + 24 Phe-tRNA(Phe) + 32 Pro-tRNA(Pro) + 46 Ser-tRNA(Ser) + 51 Thr-tRNA(Thr) + 34 Asp-tRNA(Asp) + 41 s_0428 + 43 s_0748 => 2754 H+ + 1377 ADP + 2754 phosphate + 1377 GDP + 47 tRNA(Val), cytoplasmic + 44 tRNA(Ile), cytoplasmic + 75 tRNA(Leu), cytoplasmic + 6 tRNA(Trp), cytoplasmic + 13 tRNA(Met), cytoplasmic + 9 tRNA(Cys), cytoplasmic + 17 tRNA(His), cytoplasmic + 26 tRNA(Tyr), cytoplasmic + 44 tRNA(Ala), cytoplasmic + 28 tRNA(Asn), cytoplasmic + 23 tRNA(Gln), cytoplasmic + 41 tRNA(Gly), cytoplasmic + 44 tRNA(Lys), cytoplasmic + 24 tRNA(Phe), cytoplasmic + 32 tRNA(Pro), cytoplasmic + 46 tRNA(Ser), cytoplasmic + 51 tRNA(Thr), cytoplasmic + 34 tRNA(Asp), cytoplasmic + KLMA 10429 peptide + 41 s_1583 + 43 s_1591 in the cytoplasm. r_KLMA_10429_peptide_translation, no gene assigned.
- 927 ATP + 1854 H2O + 927 GTP + 22 Val-tRNA(Val) + 33 Ile-tRNA(Ile) + 49 Leu-tRNA(Leu) + 5 Trp-tRNA(Trp) + 14 Met-tRNA(Met) + 3 Cys-tRNA(Cys) + 11 His-tRNA(His) + 15 Tyr-tRNA(Tyr) + 35 Ala-tRNA(Ala) + 15 Asn-tRNA(Asn) + 17 Gln-tRNA(Gln) + 35 Gly-tRNA(Gly) + 29 Lys-tRNA(Lys) + 20 Phe-tRNA(Phe) + 12 Pro-tRNA(Pro) + 34 Ser-tRNA(Ser) + 24 Thr-tRNA(Thr) + 29 Asp-tRNA(Asp) + 25 s_0428 + 36 s_0748 => 1854 H+ + 927 ADP + 1854 phosphate + 927 GDP + 22 tRNA(Val), cytoplasmic + 33 tRNA(Ile), cytoplasmic + 49 tRNA(Leu), cytoplasmic + 5 tRNA(Trp), cytoplasmic + 14 tRNA(Met), cytoplasmic + 3 tRNA(Cys), cytoplasmic + 11 tRNA(His), cytoplasmic + 15 tRNA(Tyr), cytoplasmic + 35 tRNA(Ala), cytoplasmic + 15 tRNA(Asn), cytoplasmic + 17 tRNA(Gln), cytoplasmic + 35 tRNA(Gly), cytoplasmic + 29 tRNA(Lys), cytoplasmic + 20 tRNA(Phe), cytoplasmic + 12 tRNA(Pro), cytoplasmic + 34 tRNA(Ser), cytoplasmic + 24 tRNA(Thr), cytoplasmic + 29 tRNA(Asp), cytoplasmic + KLMA 10433 peptide + 25 s_1583 + 36 s_1591 in the cytoplasm. r_KLMA_10433_peptide_translation, no gene assigned.
- KLMA 10433 peptide => KLMA 10433 folding in the cytoplasm. KLMA_10433 folding into c, no gene assigned.
- KLMA 10433 folding => r 0604 complex in the cytoplasm. r_0604_complex_formation, no gene assigned.
- KLMA 10433 folding => KLMA 10433 misfolding in the cytoplasm. KLMA_10433 Misfolding, no gene assigned.
- KLMA 10433 misfolding => KLMA 10433 subunit in the cytoplasm. KLMA_10433 Misfolding, no gene assigned.
- 600 ATP + 600 H2O + KLMA 10433 subunit => 600 H+ + 600 ADP + 600 phosphate + 35 L-glycine + 34 L-serine + 36 L-glutamate + 17 L-glutamine + 29 L-aspartate + 35 L-alanine + 15 L-asparagine + 25 L-arginine + 24 L-threonine + 3 L-cysteine + 5 L-tryptophan + 14 L-methionine + 49 L-leucine + 22 L-valine + 33 L-isoleucine + 29 L-lysine + 12 L-proline + 11 L-histidine + 20 L-phenylalanine + 15 L-tyrosine in the cytoplasm. r_KLMA_10433_subunit_degradation, no gene assigned.
- 1107 ATP + 2214 H2O + 1107 GTP + 36 Val-tRNA(Val) + 29 Ile-tRNA(Ile) + 51 Leu-tRNA(Leu) + 4 Trp-tRNA(Trp) + 13 Met-tRNA(Met) + 10 Cys-tRNA(Cys) + 8 His-tRNA(His) + 23 Tyr-tRNA(Tyr) + 38 Ala-tRNA(Ala) + 14 Asn-tRNA(Asn) + 19 Gln-tRNA(Gln) + 42 Gly-tRNA(Gly) + 44 Lys-tRNA(Lys) + 23 Phe-tRNA(Phe) + 22 Pro-tRNA(Pro) + 32 Ser-tRNA(Ser) + 28 Thr-tRNA(Thr) + 31 Asp-tRNA(Asp) + 30 s_0428 + 56 s_0748 => 2214 H+ + 1107 ADP + 2214 phosphate + 1107 GDP + 36 tRNA(Val), cytoplasmic + 29 tRNA(Ile), cytoplasmic + 51 tRNA(Leu), cytoplasmic + 4 tRNA(Trp), cytoplasmic + 13 tRNA(Met), cytoplasmic + 10 tRNA(Cys), cytoplasmic + 8 tRNA(His), cytoplasmic + 23 tRNA(Tyr), cytoplasmic + 38 tRNA(Ala), cytoplasmic + 14 tRNA(Asn), cytoplasmic + 19 tRNA(Gln), cytoplasmic + 42 tRNA(Gly), cytoplasmic + 44 tRNA(Lys), cytoplasmic + 23 tRNA(Phe), cytoplasmic + 22 tRNA(Pro), cytoplasmic + 32 tRNA(Ser), cytoplasmic + 28 tRNA(Thr), cytoplasmic + 31 tRNA(Asp), cytoplasmic + KLMA 10434 peptide + 30 s_1583 + 56 s_1591 in the cytoplasm. r_KLMA_10434_peptide_translation, no gene assigned.
- KLMA 10434 peptide => KLMA 10434 folding in the cytoplasm. KLMA_10434 folding into c, no gene assigned.
- KLMA 10434 folding => r 1103 1 complex in the cytoplasm. r_1103_1_complex_formation, no gene assigned.
- KLMA 10434 folding => KLMA 10434 misfolding in the cytoplasm. KLMA_10434 Misfolding, no gene assigned.
- KLMA 10434 misfolding => KLMA 10434 subunit in the cytoplasm. KLMA_10434 Misfolding, no gene assigned.
- 717 ATP + 717 H2O + KLMA 10434 subunit => 717 H+ + 717 ADP + 717 phosphate + 42 L-glycine + 32 L-serine + 56 L-glutamate + 19 L-glutamine + 31 L-aspartate + 38 L-alanine + 14 L-asparagine + 30 L-arginine + 28 L-threonine + 10 L-cysteine + 4 L-tryptophan + 13 L-methionine + 51 L-leucine + 36 L-valine + 29 L-isoleucine + 44 L-lysine + 22 L-proline + 8 L-histidine + 23 L-phenylalanine + 23 L-tyrosine in the cytoplasm. r_KLMA_10434_subunit_degradation, no gene assigned.
- 1357 ATP + 2714 H2O + 1357 GTP + 56 Val-tRNA(Val) + 35 Ile-tRNA(Ile) + 53 Leu-tRNA(Leu) + 12 Trp-tRNA(Trp) + 12 Met-tRNA(Met) + 9 Cys-tRNA(Cys) + 13 His-tRNA(His) + 21 Tyr-tRNA(Tyr) + 47 Ala-tRNA(Ala) + 16 Asn-tRNA(Asn) + 32 Gln-tRNA(Gln) + 48 Gly-tRNA(Gly) + 64 Lys-tRNA(Lys) + 31 Phe-tRNA(Phe) + 35 Pro-tRNA(Pro) + 42 Ser-tRNA(Ser) + 26 Thr-tRNA(Thr) + 40 Asp-tRNA(Asp) + 26 s_0428 + 60 s_0748 => 2714 H+ + 1357 ADP + 2714 phosphate + 1357 GDP + 56 tRNA(Val), cytoplasmic + 35 tRNA(Ile), cytoplasmic + 53 tRNA(Leu), cytoplasmic + 12 tRNA(Trp), cytoplasmic + 12 tRNA(Met), cytoplasmic + 9 tRNA(Cys), cytoplasmic + 13 tRNA(His), cytoplasmic + 21 tRNA(Tyr), cytoplasmic + 47 tRNA(Ala), cytoplasmic + 16 tRNA(Asn), cytoplasmic + 32 tRNA(Gln), cytoplasmic + 48 tRNA(Gly), cytoplasmic + 64 tRNA(Lys), cytoplasmic + 31 tRNA(Phe), cytoplasmic + 35 tRNA(Pro), cytoplasmic + 42 tRNA(Ser), cytoplasmic + 26 tRNA(Thr), cytoplasmic + 40 tRNA(Asp), cytoplasmic + KLMA 10435 peptide + 26 s_1583 + 60 s_1591 in the cytoplasm. r_KLMA_10435_peptide_translation, no gene assigned.
- KLMA 10435 peptide => KLMA 10435 folding in the cytoplasm. KLMA_10435 folding into c, no gene assigned.
- KLMA 10435 folding => r 1109 2 complex in the cytoplasm. r_1109_2_complex_formation, no gene assigned.
- KLMA 10435 folding => KLMA 10435 misfolding in the cytoplasm. KLMA_10435 Misfolding, no gene assigned.
- KLMA 10435 misfolding => KLMA 10435 subunit in the cytoplasm. KLMA_10435 Misfolding, no gene assigned.
- 880 ATP + 880 H2O + KLMA 10435 subunit => 880 H+ + 880 ADP + 880 phosphate + 48 L-glycine + 42 L-serine + 60 L-glutamate + 32 L-glutamine + 40 L-aspartate + 47 L-alanine + 16 L-asparagine + 26 L-arginine + 26 L-threonine + 9 L-cysteine + 12 L-tryptophan + 12 L-methionine + 53 L-leucine + 56 L-valine + 35 L-isoleucine + 64 L-lysine + 35 L-proline + 13 L-histidine + 31 L-phenylalanine + 21 L-tyrosine in the cytoplasm. r_KLMA_10435_subunit_degradation, no gene assigned.
- 683 ATP + 1366 H2O + 683 GTP + 27 Val-tRNA(Val) + 23 Ile-tRNA(Ile) + 38 Leu-tRNA(Leu) + 4 Trp-tRNA(Trp) + 13 Met-tRNA(Met) + 4 Cys-tRNA(Cys) + 16 His-tRNA(His) + 11 Tyr-tRNA(Tyr) + 18 Ala-tRNA(Ala) + 11 Asn-tRNA(Asn) + 12 Gln-tRNA(Gln) + 17 Gly-tRNA(Gly) + 24 Lys-tRNA(Lys) + 10 Phe-tRNA(Phe) + 14 Pro-tRNA(Pro) + 24 Ser-tRNA(Ser) + 14 Thr-tRNA(Thr) + 24 Asp-tRNA(Asp) + 13 s_0428 + 24 s_0748 => 1366 H+ + 683 ADP + 1366 phosphate + 683 GDP + 27 tRNA(Val), cytoplasmic + 23 tRNA(Ile), cytoplasmic + 38 tRNA(Leu), cytoplasmic + 4 tRNA(Trp), cytoplasmic + 13 tRNA(Met), cytoplasmic + 4 tRNA(Cys), cytoplasmic + 16 tRNA(His), cytoplasmic + 11 tRNA(Tyr), cytoplasmic + 18 tRNA(Ala), cytoplasmic + 11 tRNA(Asn), cytoplasmic + 12 tRNA(Gln), cytoplasmic + 17 tRNA(Gly), cytoplasmic + 24 tRNA(Lys), cytoplasmic + 10 tRNA(Phe), cytoplasmic + 14 tRNA(Pro), cytoplasmic + 24 tRNA(Ser), cytoplasmic + 14 tRNA(Thr), cytoplasmic + 24 tRNA(Asp), cytoplasmic + KLMA 10436 peptide + 13 s_1583 + 24 s_1591 in the cytoplasm. r_KLMA_10436_peptide_translation, no gene assigned.
- KLMA 10436 peptide => KLMA 10436 folding in the cytoplasm. KLMA_10436 folding into c, no gene assigned.
- KLMA 10436 folding => r 0767 complex in the cytoplasm. r_0767_complex_formation, no gene assigned.
- KLMA 10436 folding => KLMA 10436 misfolding in the cytoplasm. KLMA_10436 Misfolding, no gene assigned.
- KLMA 10436 misfolding => KLMA 10436 subunit in the cytoplasm. KLMA_10436 Misfolding, no gene assigned.
- 442 ATP + 442 H2O + KLMA 10436 subunit => 442 H+ + 442 ADP + 442 phosphate + 17 L-glycine + 24 L-serine + 24 L-glutamate + 12 L-glutamine + 24 L-aspartate + 18 L-alanine + 11 L-asparagine + 13 L-arginine + 14 L-threonine + 4 L-cysteine + 4 L-tryptophan + 13 L-methionine + 38 L-leucine + 27 L-valine + 23 L-isoleucine + 24 L-lysine + 14 L-proline + 16 L-histidine + 10 L-phenylalanine + 11 L-tyrosine in the cytoplasm. r_KLMA_10436_subunit_degradation, no gene assigned.
- H2O + dehydroalanine => pyruvate + ammonium in the cytoplasm. 2-Aminoacrylate aminohydrolase, encoded by KLMA_10018.
- H2O + dehydroalanine => pyruvate + ammonium in the cytoplasm. 2-Aminoacrylate aminohydrolase, encoded by KLMA_20637.
- TRX1 + L-methionine (R)-S-oxide => H2O + TRX1 disulphide + L-methionine in the cytoplasm. L-methionine:thioredoxin-disulfide S-oxidoreductase [L-methionine (R)-S-oxide-forming], encoded by KLMA_40301.
- ATP + 2 CTP + tRNA precursor => 3 diphosphate + tRNA with a 3 CCA end in the cytoplasm. CTP,CTP,ATP:tRNA cytidylyl,cytidylyl,adenylyltransferase, encoded by KLMA_30295.
- CTP + tRNA precursor => diphosphate + tRNA with a 3 cytidine in the cytoplasm. CTP:tRNA cytidylyltransferase, encoded by KLMA_30295.
- H+ + CTP + tRNA with a 3 cytidine => diphosphate + tRNA with a 3 CC end in the cytoplasm. CTP:tRNA cytidylyltransferase, encoded by KLMA_30295.
- H+ + ATP + tRNA with a 3 CC end => diphosphate + tRNA with a 3 CCA end in the cytoplasm. ATP:tRNA adenylyltransferase, encoded by KLMA_30295.